One subsystem of AGORA2 Escherichia coli KTE146, a genome-scale metabolic model of Escherichia coli KTE146, version 2.01: 583 reactions and 115 genes.

1. Demand for ATP, Cytosolic
   ATP + H2O => ADP + H+ + phosphate  (cytosol)

2. DNA replication
   => DNA replication  (cytosol)
   Genes: unknown gene and A311_RS04890 and (A311_RS14795 or WP_001309471.1) and A311_RS19015 and unknown gene and A311_RS00810 and (WP_000059111.1 or A311_RS01330) and unknown gene and A311_RS15555 and (WP_001281242.1 or A311_RS10100) and unknown genes and A311_RS00235 and (A311_RS17585 or A311_RS23445 or WP_001603644.1 or A311_RS0125350 or A311_RS05560) and A311_RS18295 and unknown genes and (WP_000072067.1 or A311_RS01345) and A311_RS20545 and A311_RS09065 and (A311_RS04745 or WP_000918827.1) and A311_RS04925 and A311_RS01335

3. Protein biosynthesis
   => Protein biosynthesis  (cytosol)
   Genes: A311_RS12650 and A311_RS03540 and A311_RS03530 and A311_RS22315 and A311_RS02225 and A311_RS03600 and A311_RS12655 and A311_RS03640 and A311_RS03545 and A311_RS03565 and (A311_RS06475 or A311_RS23085) and A311_RS03635 and A311_RS20620 and A311_RS03490 and A311_RS03610 and unknown gene and A311_RS03645 and A311_RS03605 and A311_RS08550 and A311_RS23805 and (WP_001603886.1 or A311_RS03690) and A311_RS10705 and A311_RS22050 and A311_RS13050 and A311_RS03985 and unknown gene and A311_RS03655 and A311_RS08120 and A311_RS22300 and A311_RS23795 and A311_RS02220 and A311_RS07605 and A311_RS21330 and unknown gene and A311_RS18715 and A311_RS16500 and (A311_RS19930 or A311_RS00230) and A311_RS12665 and A311_RS18285 and A311_RS01325 and A311_RS03485 and A311_RS11910 and unknown gene and A311_RS03280 and A311_RS03595 and A311_RS03560 and A311_RS21320 and A311_RS12670 and A311_RS08105 and A311_RS23800 and A311_RS03590 and A311_RS03620 and A311_RS03615 and A311_RS04285 and A311_RS03570 and A311_RS22305 and A311_RS03520 and A311_RS15605 and A311_RS20525 and A311_RS11860 and A311_RS16670 and A311_RS01885 and A311_RS03555 and A311_RS03580 and A311_RS03585 and A311_RS03575 and A311_RS04185 and A311_RS09110 and A311_RS03990 and A311_RS04750 and A311_RS01890 and A311_RS04180 and A311_RS03550 and A311_RS03535 and A311_RS12660 and A311_RS03525 and (A311_RS03630 or A311_RS19935)

4. RNA transcription
   => RNA transcription  (cytosol)
   Genes: A311_RS09405 and A311_RS04795 and A311_RS03650 and A311_RS08115 and (A311_RS01320 or WP_000239730.1) and (A311_RS04265 or WP_001031055.1) and A311_RS23790 and (A311_RS04740 or WP_000437371.1) and A311_RS08285 and unknown gene and A311_RS23785 and unknown genes

Boundary reactions, cytosol, leaves the system: 4-Hydroxy-benzyl alcohol; 5-deoxyribose; 5-Methylthio-D-ribose; S-Adenosyl-4-methylthio-2-oxobutanoate; glycolaldehyde; Hydroquinone; Sodium; Biotin; 5-Deoxyadenosine; glycine betaine; KDO(2)-lipid IV(A) with laurate; teichuronic acid (GlcA + GalNac, 45 repeating unit); [ThiS protein].

Boundary reactions, cytosol, both ways: 4,5-dihydroxy-2,3-pentanedione; Produced biomass; 5,6-Dimethylbenzimidazole; Sulfur; Thiocarboxy-[ThiS protein].

Boundary reactions, extracellular space, both ways: 1,5-Diaminopentane; 1-hydroxy S-ibuprofen; 1-hydroxy S-ibuprofen-glucuronide; 1-OH-midazolam-glucuronide; 1-OH-midazolam; 2-Dehydro-3-deoxy-D-gluconate; 2-Demethylmenaquinone 8; 2-hydroxy-atorvastatin-acid / ortho-hydroxy-atorvastatin acid; 2-hydroxy-atorvastatin-acyl-glucuronide; 2-hydroxy-atorvastatin-lactone / ortho-hydroxy-atorvastatin lactone; 2-hydroxy-atorvastatin-lactone-glucuronide; 2-hydroxy-S-ibuprofen; 2-hydroxy S-ibuprofen-glucuronide; 2-Oxobutanoate; 2-Hydroxycarbamazepine; 2-Hydroxy Carbamazepine Glucuronide; 2-Hydroxymetronidazole; 2-Hydroxymetronidazole Glucuronide; (3,4-dihydroxyphenyl)acetate; L-dopa; 3-hydroxy S-ibuprofen; 3-hydroxy S-ibuprofen-glucuronide; 3-Hydroxyphenylacetate; 3-methoxy-acetaminophen; 3-Hydroxycarbamazepine; 3-Hydroxy Carbamazepine Glucuronide; 3-Hydroxydesloratadine; 3-Hydroxydesloratadine Glucuronide; 3-Hydroxy N-Desethylamiodarone (3-Hydroxy_MDEA) (M8); 3-Hydroxy N-Desethylamiodarone Glucuronide (3-Hydroxy_MDEA_Glc) (M15); 3-Hydroxymorphinan; 3-Hydroxymorphinan O-Glucuronide; 4-Aminobutanoate; 4-Aminobenzoate; 4-Dehydroxytempol; 4-Dehydroxytempol 1-O-Glucuronide; 4-OH-midazolam-glucuronide; 4-Hydroxydiclofenac; 4-Hydroxydiclofenac Glucuronide; 4-Hydroxybenzyl Ketoprofen; 4-Hydroxybenzyl Ketoprofen Glucuronide; 4-Hydroxy Levamisole (M1); 4-Hydroxy Levamisole Glucuronide; 4-Hydroxymethamphetamine; 4-Hydroxymethamphetamine Glucuronide; 4-Hydroxypropanolol; 4-Hydroxypropranolol Glucuronide; 4-Hydroxytriazolam; 4-Hydroxy Triazolam Glucuronide; 4-Hydroxyvoriconazole; 4-Hydroxyvoriconazole Glucuronide; 4-OH-midazolam; 5-Aminosalicylic Acid (Mesalamine); 5-Fluorouracil; 5-Methyltetrahydrofolate; 5-Hydroxy-Sulfapyridine; 5-Hydroxy-Sulfapyridine-O-Glucuronide; 5-hydroxy-fluvastatin; 5-hydroxy-fluvastatin-glucuronide; 6-beta-OH-gliclazide; 6-beta-OH-gliclazide-glucuronide; 6-hydroxy-fluvastatin; 6-hydroxy-fluvastatin-glucuronide; 7-Aminoclonazepam; 7-beta-OH-gliclazide; 7-beta-OH-gliclazide-glucuronide; 7-Dehydrochenodeoxycholate; 3alpha,12alpha-Dihydroxy-7-oxo-5beta-cholanate; 7-hydroxy-Efavirenz; 7-hydroxy-Efavirenz Glucuronide; 8,14-Dihydroxyefavirenz; 8,14-Dihydroxyefavirenz Glucuronide; 8-hydroxy-Efavirenz; 8-hydroxy-Efavirenz Glucuronide; chenodeoxycholate; L-cysteate(1-); N-Hydroxylated Phenacetin; N-Hydroxylated Phenacetin Glucuronide; R-6-Hydroxywarfarin; R-6-Hydroxywarfarin Glucuronate; R-7-Hydroxywarfarin; R-7-Hydroxy Warfarin Glucuronate; R-8-Hydroxywarfarin; R-8-Hydroxywarfarin Glucuronate; S-4-Hydroxywarfarin; S-4-Hydroxywarfarin Glucuronate; S-6-Hydroxywarfarin; S-6-Hydroxywarfarin Glucuronate; Acetate; N-Acetyl-5-Aminosalicylic Acid; Acetyl 4-Aminobenzoylglycine; Acetyl 4-Aminobenzoylglycine Glucuronide; Acetoacetate; Acetaldehyde; N-acetyl-D-glucosamine; N-Acetylisoniazid; acetaminophen/ paracetamol; Acetaminophen Glucuronide; Acetaminophen glucuronide; Adenosine; Adenosylcobalamin; 2-Oxoglutarate; D-alanine; L-alanine; L-alanyl-L-aspartate; L-alanyl-L-glutamine; L-alanyl-L-glutamate; L-alanylglycine; L-alanyl-L-histidine; L-alanyl-L-leucine; L-alanyl-L-threonine; Allantoin; 4-Hydroxyalprazolam; 4-Hydroxyalprazolam Glucuronide; Alpha-Hydroxyalprazolam; Alpha-Hydroxyalprazolam Glucuronide; Desmethylalfentanil (AM14); Desmethylalfentanil Glucuronide (AM14 Glucuronide); AM1c (cyclosporine); AM1c-glucuronide (cyclosporine); N-(4-Hydroxyphenyl)Propanamide (AM5); N-(4-Hydroxyphenyl)Propanamide Glucuronide (AM5 Glucuronide); Desmethylnoralfentanil (AM6); Desmethylnoralfentanil Glucuronide (AM6 Glucuronide); Amiodarone; Carboxylamiodarone (M12); Carboxylamiodarone Glucuronide (M19); Amiodarone Glucuronide (M16); 4-Aminobenzoylglycine; 4-Aminobenzoylglycine Glucuronide; Oxidation Product Of M3 M6; Amantadine M6 Glucuronide; 7-Amino Nitrozepam; L-arabinose; Arbutin; L-arginine; L-asparagine; arsenite; arsenate; L-aspartate; atorvastatin-acid; atorvastatin-acyl-glucuronide / G2; atorvastatin-ether-glucuronide -G1; atorvastatin-lactone; atorvastatin-lactone-ether-glucuronide / G3; (Bis-(P-Hydroxyphenyl)-Pyridyl-2-Methane; Bis-(P-Hydroxy-Phenyl)-Pyridyl-2-Methane Glucuronide; BILR 355; BILR M10; BILR M12.

Boundary reactions, extracellular space, both ways: BILR M14; BILR M15; BILR M16; BILR M7; Bosentan; Bosentan Glucuronide; Biotin; Butyrate; butanesulfonate; benzoate; Benzoic Acid Glucuronide; Benzamide; calcium(2+); S-carboxy ibuprofen; S-carboxy ibuprofen glucuronide; Cob(I)alamin; Cob(II)alamin; Carbamazepine; Carbamazepine Glucuronide; Cadmium; CD6168; CD6168 Glucuronide; cellobiose; L-cysteinylglycine; Chloramphenicol; Chloramphenicol 3-Glucuronide; Choline; Cholate; Citrate; Chloride; Celecoxib; Carboxycelecoxib; Carboxycelecoxib Glucuronide; Celecoxib Glucuronide; Clopidogrel Carboxylic Acid; Clopidogrel Acyl-Beta-D-Glucuronide; Carbon dioxide; Co2+; L-Carnitine; cerivastatin-M1; cerivastatin-M23; cytosine; crotonobetaine; Cu2+; cerivastatin-M1-glucuronide; cerivastatin-M23-glucuronide; Cyanate; Cytidine; Clonazepam; Deaminated Amiodarone (M5); Deaminated Amiodarone Glucuronide (M14); 2-deoxyadenosine; Diclofenac; Diclofenac Acyl Glucuronide; deoxycholic acid; Deoxycytidine; Di-N-Desethylamiodarone (DDEA); Di-N-Desethylamiodarone Glucuronide Conjugate (DDEA_Glc); Desmethylastemizole; Desmethylastemozole Glucuronide; Gemcitabine; 2,2-Difluorodeoxyuridine; glycochenodeoxycholate; Deoxyguanosine; 5,6-Dihydro-5-fluorouracil; 2,3-dihydroxicinnamic acid; 3-(2,3-Dihydroxyphenyl)propanoate; Digoxin; Digoxin 16-Glucuronide; Deoxyinosine; Deleobuvir; Deleobuvir Glucuronide; Dimethylamine; Dimethyl sulfide; Dimethyl sulfoxide; 5-O-Desmethyl Donepezil; 6-O-Desmethyldonepezil; Donepezil Metabolite M11; Donepezil Metabolite M12; Donepezil Metabolite M13; Donepezil Metabolite M14; Donepezil Metabolite M9; Etravarine Dihydroxylated (M4, M5, M6); Etravarine Dihydroxylated Glucuronide; Dihydroxyvoriconazole; Dihydroxyvoriconazole Glucuronide; Dopamine; 2-deoxy-D-ribose; Deoxyuridine; Dextrorphan; Dextrorphan O-Glucuronide; Efavirenz; Efavirenz Glucuronide; Eltrombopag; Eltrombopag Glucuronide (M2); Eltrombopag M3 (Glucuronide Conjugate); Eltrombopag M4 (Glucuronide Conjugate); Estradiol c; 17beta-estradiol 3-glucosiduronic acid; Estriol c; 16-Glucuronide-estriol; Estrone cytosol; estrone 3-glucosiduronic acid; Ethanolamine; ethanesulfonate; Ethanol; Ezetimibe; Ezetimibe Glucuronide; formaldehyde; 5-Fluorocytosine; Fe2+; Fe3+; Ferrichrome; Folate; Formate; D-Fructose; D-Fructuronate; L-Fucose 1-phosphate; Fumarate; fluvastatin; fluvstatin-glucuronide; des-isopropyl-dihydro-fluvastatin-tetranor; des-isopropyl-dihydro-fluvastatin-tetranor-glucuronide; D-Glucose 6-phosphate; D-Galactose; D-Galactarate; D-Galactonate; galactitol; D-Galacturonate; D-Glucosamine; gamma-butyrobetaine; glycocholate; glucuronide-conjugate of 3-methoxy-acetaminophen; D-glucose; D-gluconate; D-glucarate(2-); D-glucuronate; L-glutamine; Galantamine; Galantamine Glucuronide; L-glutamate; Glycine; Glycyl-L-asparagine; Glycyl-L-aspartate; glycine betaine; Glycerol; Glycerol 3-phosphate; glycolate; Gly-Cys; Glycyl-L-glutamine.

Boundary reactions, extracellular space, both ways: Glycyl-L-glutamate; Glycylleucine; Glycyl-L-methionine; Glycylphenylalanine; Glycylproline; Glycyl-L-tyrosine; Gemfibrozil; Gemfibrozil 1-O-Beta-Glucuronide; Gemfibrozil M1 (4-Ring Hydroxylated Metabolite); Gemfibrozil M2 (Benzyl Alcohol Metabolite); Gemfibrozil M3 (Benzoic Acid Metabolite); M3 Glucuronide; M2 Glucuronide; M1 Glucuronide; Guanosine; glucuronide-thiomethyl-acetaminophen conjugate; proton; Hydrogen; Water; Hexadecanoate (n-C16:0); hexanesulfonate; Hg2+; L-histidine; Hesperetin; Hesperetin 3,7-Diglucuronide; Hesperetin 3-O-Glucuronide (Aglycone Of Hesperidin); Hesperetin 3-O-Sulfate; Hesperetin 3-O-Glucuronide 7-Sulfate; Hesperetin 7-O-Glucuronide (Aglycone Of Hesperidin); Hesperetin 7-O-Sulfate; Hesperetin 7-O-Glucuronide 3-Sulfate; Hypoxanthine; ibuprofen-S; ibuprofen acyl glucuronide; L-Idonate; L-isoleucine; Indomethacin; Indomethacin Glucuronide; indole-3-acetate; Indole; Inosine; Indinavir; Indanyl Glucuronide M1; Isethionic acid; Isoniazid; Isosorbide 5-Mononitrate; Isosorbide 5-Mononitrate 2-Beta-D-Glucuronide; potassium; Ketoprofen (2-(3-Benzoylphenyl)Propionic Acid); Ketoprofen Glucuronide; D-lactate; L-lactate; Lactulose; Lactose; L-leucine; Losartan-E3174/ losartan-M6; Losartan; Losartan-N1-glucuronide; Losartan-M4 (glucuronide derivative); Losartan-N2-glucuronide / Losartan-M7; L-lysine; L-malate; Maltose; Maltohexaose; maltotriose; D-Mannose; D-Mannose 6-phosphate; mannotriose (beta-1,4); Midazolam; Midazolam Glucuronide; Midazolam-Glucuronide; methanol; D-Methionine; L-methionine; L-methionyl-L-alanine; L-methionine-R-sulfoxide; L-Methionine Sulfoxide; magnesium; Misonidazole; Misonidazole Glucuronide; Mn2+; D-Mannitol; 3-(n-Morpholino)Propanesulfonic Acid; Menaquinone 7; Menaquinone 8; Morphine; Morphine 3-Glucuronide; Morphine 6-Glucuronide; methanesulfonate; Metronidazole; Metronidazole Beta-D-Glucuronide; Sodium; Nicotinate; Nicotinamide; Nitrosochloramphenicol; Ammonium; NMN; Nitrite; Nitrate; Nisoldipine (M5); Nisoldipine (M5) Glucuronide; Norverapamil; Norverapamil Glucuronide; Nitrazepam, Benzalin, Neozepam; O2; octadecanoate (n-C18:0); O-Desmethylepigalantamine; O-Desmethylepigalantamine Glucuronide; O-Desmethylgalantamine; O-Desmethylgalantamine Glucuronide; Etravarine Monohydroxylated (M1, M2, M3); Etravarine Monohydroxylated Glucuronide (M7); P-Hydroxyphenobarbital; Phenobarbital O-Glucuronide; Ornithine; oxalate(2-); phenylacetate; Lead; p-Cresol; L-phenylalanine; Protoheme; p-hydroxyphenylpropionic acid; 3-(3-Hydroxyphenyl)Propionate Glucuronide; Phenacetin Glucuronide; hydrogenphosphate; Pimelate; (R)-Pantothenate; Propionate; Diphosphate; Phenylpropanoate; L-proline; Probenecid; Probenecid Acyl Beta-D-Glucuronide; Prontosil; Prontosil Glucuronide; Propranolol; Propranolol Glucuronide; Paroxetine Mi; Paroxetine Mii; Paroxetine Mii Glucuronide; Paroxetine Mi Glucuronide; Putrescine; pitavastatin; pitavastatin-glucuronide; pravastatin; pravastatin glucuronide; Pyridoxamine; Pyridoxal; Pyridoxine; R406.

Boundary reactions, extracellular space, both ways: Lactam N-Glucuronide Of R406; R529; Glucuronide R529; R788 (Fostamatinib); Regorafenib; regorafenib-N-ß-glucuronide; Repaglinide; Repaglinide Acyl-Beta-D-Glucuronide; D-ribose; Riboflavin; L-Rhamnose; SKF 104557 (N-Despropyl Ropinirole); SKF 104557 Carbamyl Glucuronide; SKF 96990; SKF 96990 Glucuronide; Hydroxy Ropinirole; SKF 89124 Glucuronide; rosuvastatin; rosuvastatin-glucuronide; Salicin; Sb-611855 (Intermediate Of M3); Sb_Y (Intermediate Of M4); D-glucitol; SCH 488128; SCH 57871; SCH 57871 Glucuronide; selenate; selenite; D-serine; L-serine; Nw 1689 (N-Dealkylated Safinamide); Nw 1689 Acyl Glucuronide; Sulfathiazole; Sulfathiazole Glucuronide; Siroheme; simvastatin-acyl-glucuronide; 2-Sulfamoylacetylphenol; 2-Sulfamoylacetylphenol Glucuronide; simvastatin dihydroxy acid form; SN-38; SN38 glucuronide; sulfate; Spermidine; Sulfinpyrazone; Sulfinpyrazone Glucuronide; Sulfinpyrazone Sulfone; Sulfinpyrazone Sulfone Glucuronide; Sitagliptin; Sitagliptin M3 (Ether Glucuronide Conjugate Of A Hydroxylated Derivative); Sitagliptin M4 (N-Carbomyl Glucuronide Conjugate); Succinate; Sucrose; sulfoacetate; D-Tagaturonate; N-(2-Methyl-3-Chlorophenyl)-Anthranilic Acid; Taurine; taurocholate; taurochenodeoxycholate; Taurodeoxycholic acid; Troglitazone; Troglitazone Glucuronide; 5,6,7,8-Tetrahydrofolate; Thiamin; L-threonine; thiomethyl-sulphoxide-conjugate-acetaminophen; Thymidine; Tolfenamic Acid; Tolfenamic Acid 1A; Tolfenamic Acid 1B; Tolfenamic Acid 1X; Tolfenamic Acid 2; Tolfenamic Acid 2A; Tolfenamic Acid 3; Tolfenamic Acid 4; N-(2-Hydroxymethyl-3-Chlorophenyl)-Anthranilic Acid; N-(2-Hydroxymethyl-3-Chloro-4-Hydroxyphenyl)-Anthranilic Acid; N-(2-Formyl-3-Chlorophenyl) Anthranilic Acid; N-(2-Methyl-3- Chloro-4-Hydroxyphenyl)-Anthranilic Acid; Tolfenamic Acid M4A; N-(2-Methyl-3-Chloro-5-Hydroxyphenyl)-Anthranilic Acid; Tolfenamic Acid M5A; Tolfenamic Acid M5B; N-(2-Carboxy-3-Chlorophenyl)-Anthranilic Acid; N-(2-Methyl-3-Chloro-4-Metoxyphenyl)-Anthranilic Acid; Telmisartan; Telmisartan Glucuronide; trimethylamine; thiomethyl-conjugate-acetaminophen; Trimethylamine N-oxide; Tolcapone; Tolcapone N-Acetyl Amino Metabolite; Tolcapone N-Acetyl Amino Glucuronide; Tolcapone Amine Derivative; Tolcapone Amine Glucuronide; Tolcapone 3-Beta-D-Glucuronide; Tempol 1-O-Glucuronide And 4-O-Glucoside; Tempol 4-O-Glucoside; Tempol 4-O-Glucuronide; Tempol Hydroxylamine; Trehalose; L-tryptophan; thiomethyl-sulphoxide-acetaminophen-glucuronide; thiosulfate(2-); tetradecanoate (n-C14:0); L-tyrosine; uracil; Uridine; L-valine; Xanthine; aldehydo-D-xylose; Zinc.

Subsystem: Exchange/demand reaction